Reactions with no subsystem in Conexibacter woesei DSM 14684 (part 2 of 2)
Subsystem of KBase model GCF_000025265.1, a genome-scale metabolic model of Conexibacter woesei DSM 14684. It holds 220 reactions and 279 genes.

- Malonyl-acyl-carrierprotein- + 12-methyl-tetra-decanoyl-ACP -> CO2 + ACP + 14-methyl-3-oxo-hexa-decanoyl-ACP in the cytosol. 12-methyl-tetra-decanoyl-ACP:malonyl-[acyl-carrier-protein] C-acyltransferase (decarboxylating) (EC 2.3.1.0), encoded by CWOE_RS20875 and CWOE_RS20860.
- NADPH + H+ + 14-methyl-3-oxo-hexa-decanoyl-ACP <-> NADP + 14-methyl-3-hydroxy-hexa-decanoyl-ACP in the cytosol. 14-methyl-3-oxo-hexa-decanoyl-ACP:NADP+ oxidoreductase (EC 1.1.1.0), encoded by CWOE_RS12435 and CWOE_RS03125 and CWOE_RS00980 and CWOE_RS05165 and CWOE_RS12845 and CWOE_RS19695 and CWOE_RS25490 and CWOE_RS24520 and CWOE_RS09710 and CWOE_RS09675 and CWOE_RS22115 and CWOE_RS20120 and CWOE_RS13710 and CWOE_RS14165 and CWOE_RS01710 and CWOE_RS02820 and CWOE_RS16245 and CWOE_RS10490 and CWOE_RS07295 and CWOE_RS10260 and CWOE_RS24045 and CWOE_RS11725 and CWOE_RS00560 and CWOE_RS20110 and CWOE_RS29725 and CWOE_RS07915 and CWOE_RS20870 and CWOE_RS21680 and CWOE_RS11445 and CWOE_RS09700 and CWOE_RS01870 and CWOE_RS22850 and CWOE_RS20185 and CWOE_RS11655 and CWOE_RS22330 and CWOE_RS02050 and CWOE_RS07045 and CWOE_RS28385 and CWOE_RS00215 and CWOE_RS19730 and CWOE_RS13665 and CWOE_RS03335 and CWOE_RS09660 and CWOE_RS20730 and CWOE_RS10400.
- 14-methyl-3-hydroxy-hexa-decanoyl-ACP -> H2O + 14-methyl-trans-hexa-dec-2-enoyl-ACP in the cytosol. 14-methyl-3-hydroxy-hexa-decanoyl-ACP hydro-lyase (EC 4.2.1.0), no gene assigned.
- NADPH + H+ + 14-methyl-trans-hexa-dec-2-enoyl-ACP -> NADP + 14-methyl-hexa-decanoyl-ACP in the cytosol. 14-methyl-trans-hexa-dec-2-enoyl-ACP:NADP+ oxidoreductase (A-specific) (EC 1.3.1.0), encoded by CWOE_RS10190.
- NADH + H+ + 14-methyl-trans-hexa-dec-2-enoyl-ACP -> NAD + 14-methyl-hexa-decanoyl-ACP in the cytosol. 14-methyl-trans-hexa-dec-2-enoyl-ACP:NAD+ oxidoreductase (A-specific) (EC 1.3.1.0), encoded by CWOE_RS20850.
- NADPH + H+ + 12-methyl-trans-tetra-dec-2-enoyl-ACP -> NADP + 12-methyl-tetra-decanoyl-ACP in the cytosol. 12-methyl-trans-tetra-dec-2-enoyl-ACP:NADP+ oxidoreductase (A-specific) (EC 1.3.1.0), encoded by CWOE_RS10190.
- NADH + H+ + 10-methyl-trans-dodec-2-enoyl-ACP -> NAD + 10-methyl-dodecanoyl-ACP in the cytosol. 10-methyl-trans-dodec-2-enoyl-ACP:NAD+ oxidoreductase (A-specific) (EC 1.3.1.0), encoded by CWOE_RS20850.
- NADPH + H+ + 8-methyl-trans-dec-2-enoyl-ACP -> NADP + 8-methyl-decanoyl-ACP in the cytosol. 8-methyl-trans-dec-2-enoyl-ACP:NADP+ oxidoreductase (A-specific) (EC 1.3.1.0), encoded by CWOE_RS10190.
- NADPH + H+ + 6-methyl-trans-oct-2-enoyl-ACP -> NADP + 6-methyl-octanoyl-ACP in the cytosol. 6-methyl-trans-oct-2-enoyl-ACP:NADP+ oxidoreductase (A-specific) (EC 1.3.1.0), encoded by CWOE_RS10190.
- NADH + H+ + 4-methyl-trans-hex-2-enoyl-ACP -> NAD + 4-methyl-hexanoyl-ACP in the cytosol. 4-methyl-trans-hex-2-enoyl-ACP:NAD+ oxidoreductase (A-specific) (EC 1.3.1.0), encoded by CWOE_RS20850.
- 24 UDP-N-acetylglucosamine + Anteisoheptadecanoyllipoteichoic acid (n=24), linked, unsubstituted <-> 24 UDP + Anteisoheptadecanoyllipoteichoic acid (n=24), linked, N-acetyl-D-glucosamine in the cytosol. anteisoheptadecanoyl-lipoteichoic acid synthesis (n=24), linked, N-acetylglucosamine substituted (EC 2.7.8.-), encoded by CWOE_RS15395 and CWOE_RS23245.
- Citrate <-> Isocitrate in the cytosol. citrate hydroxymutase (EC 4.2.1.3), encoded by CWOE_RS04985.
- -> DNA replication in the cytosol. DNA replication, encoded by CWOE_RS18755 and CWOE_RS18655 and CWOE_RS29245 and CWOE_RS19200 and CWOE_RS18760 and CWOE_RS18040 and CWOE_RS13550 and CWOE_RS30755 and CWOE_RS21320 and CWOE_RS09320 and CWOE_RS30790 and CWOE_RS00030 and CWOE_RS14140 and CWOE_RS29685 and CWOE_RS00035 and CWOE_RS26565 and CWOE_RS31025 and CWOE_RS31590 and CWOE_RS07710 and CWOE_RS06860 and CWOE_RS00015 and CWOE_RS29890 and CWOE_RS17950 and CWOE_RS28295.
- H2O + gly-asp-L <-> Glycine + L-Aspartate in the cytosol. aminopeptidase (EC 3.4.13.18), encoded by (CWOE_RS23870 and CWOE_RS06825) or CWOE_RS23315 or (CWOE_RS19260 and CWOE_RS15270 and CWOE_RS04680).
- H2O + Gly-Phe <-> Glycine + L-Phenylalanine in the cytosol. Gly-Phe aminopeptidase (EC 3.4.11.2), encoded by (CWOE_RS23870 and CWOE_RS06825) or CWOE_RS23315 or (CWOE_RS19260 and CWOE_RS15270 and CWOE_RS04680).
- H2O + L-alanylglycine <-> Glycine + L-Alanine in the cytosol. aminopeptidase (EC 3.4.13.18), encoded by (CWOE_RS23870 and CWOE_RS06825) or CWOE_RS23315 or (CWOE_RS19260 and CWOE_RS15270 and CWOE_RS04680).
- H2O + Gly-Tyr <-> Glycine + L-Tyrosine in the cytosol. Gly-Try aminopeptidase (EC 3.4.11.2), encoded by (CWOE_RS23870 and CWOE_RS06825) or CWOE_RS23315 or (CWOE_RS19260 and CWOE_RS15270 and CWOE_RS04680).
- H2O + Gly-Gln <-> Glycine + L-Glutamine in the cytosol. aminopeptidase (EC 3.4.13.18), encoded by (CWOE_RS23870 and CWOE_RS06825) or CWOE_RS23315 or (CWOE_RS19260 and CWOE_RS15270 and CWOE_RS04680).
- H2O + Gly-Cys <-> Glycine + L-Cysteine in the cytosol. Gly-Cys aminopeptidase (EC 3.4.11.2), encoded by (CWOE_RS23870 and CWOE_RS06825) or CWOE_RS23315 or (CWOE_RS19260 and CWOE_RS15270 and CWOE_RS04680).
- H2O + gly-glu-L <-> L-Glutamate + Glycine in the cytosol. methionyl aminopeptidase, encoded by (CWOE_RS23870 and CWOE_RS06825) or CWOE_RS23315 or (CWOE_RS19260 and CWOE_RS15270 and CWOE_RS04680).
- ATP + L-Glutamate + 10-Formyltetrahydrofolate -> ADP + Phosphate + H+ + 10-Formyl-THF-L-glutamate in the cytosol. 10-Formyltetrahydrofolate:L-glutamate ligase (ADP-forming) (EC 6.3.2.12, 6.3.2.17), encoded by CWOE_RS13225.
- H2O + ala-L-glu-L <-> L-Glutamate + L-Alanine in the cytosol. methionyl aminopeptidase, encoded by (CWOE_RS23870 and CWOE_RS06825) or CWOE_RS23315 or (CWOE_RS19260 and CWOE_RS15270 and CWOE_RS04680).
- 2-Oxoglutarate + 4-Hydroxy-L-glutamate <-> L-Glutamate + 4-Hydroxy-2-oxoglutarate in the cytosol. 4-Hydroxy-L-glutamate:2-oxoglutarate aminotransferase (EC 2.6.1.23), encoded by CWOE_RS01720 and CWOE_RS23390 and CWOE_RS27850 and CWOE_RS30065.
- L-Glutamate + H+ + L-3-Cyanoalanine -> H2O + CO2 + gamma-Glutamyl-3-aminopropiononitrile in the cytosol. gamma-glutamyltranspeptidase family protein (EC 2.3.2.2), encoded by CWOE_RS13750 and CWOE_RS23435 and CWOE_RS25285.
- H2O + ala-L-Thr-L <-> L-Alanine + L-Threonine in the cytosol. methionyl aminopeptidase, encoded by (CWOE_RS23870 and CWOE_RS06825) or CWOE_RS23315 or (CWOE_RS19260 and CWOE_RS15270 and CWOE_RS04680).
- H2O + Ala-Gln <-> L-Alanine + L-Glutamine in the cytosol. aminopeptidase (EC 3.4.13.18), encoded by (CWOE_RS23870 and CWOE_RS06825) or CWOE_RS23315 or (CWOE_RS19260 and CWOE_RS15270 and CWOE_RS04680).
- H2O + ala-L-asp-L <-> L-Alanine + L-Aspartate in the cytosol. aminopeptidase (EC 3.4.13.18), encoded by (CWOE_RS23870 and CWOE_RS06825) or CWOE_RS23315 or (CWOE_RS19260 and CWOE_RS15270 and CWOE_RS04680).
- H2O + Ala-His <-> L-Alanine + L-Histidine in the cytosol. aminopeptidase (EC 3.4.13.18), encoded by (CWOE_RS23870 and CWOE_RS06825) or CWOE_RS23315 or (CWOE_RS19260 and CWOE_RS15270 and CWOE_RS04680).
- H2O + H+ + met-L-ala-L <-> L-Alanine + L-Methionine in the cytosol. methionyl aminopeptidase, encoded by (CWOE_RS23870 and CWOE_RS06825) or CWOE_RS23315 or (CWOE_RS19260 and CWOE_RS15270 and CWOE_RS04680).
- H2O + Gly-Met <-> Glycine + L-Methionine in the cytosol. aminopeptidase (EC 3.4.13.18), encoded by (CWOE_RS23870 and CWOE_RS06825) or CWOE_RS23315 or (CWOE_RS19260 and CWOE_RS15270 and CWOE_RS04680).
- H2O + Gly-Leu <-> Glycine + L-Leucine in the cytosol. Gly-Leu aminopeptidase (EC 3.4.11.2), encoded by (CWOE_RS23870 and CWOE_RS06825) or CWOE_RS23315 or (CWOE_RS19260 and CWOE_RS15270 and CWOE_RS04680).
- H2O + gly-asn-L <-> Glycine + L-Asparagine in the cytosol. methionyl aminopeptidase, encoded by (CWOE_RS23870 and CWOE_RS06825) or CWOE_RS23315 or (CWOE_RS19260 and CWOE_RS15270 and CWOE_RS04680).
- NADPH + H+ + 14-methyl-trans-pentadec-2-enoyl-ACP -> NADP + 14-methyl-pentadecanoyl-ACP in the cytosol. 14-methyl-trans-pentadec-2-enoyl-ACP:NADP+ oxidoreductase (A-specific) (EC 1.3.1.0), encoded by CWOE_RS10190.
- NADPH + H+ + 10-methyl-trans-undec-2-enoyl-ACP -> NADP + 10-methyl-undecanoyl-ACP in the cytosol. 10-methyl-trans-undec-2-enoyl-ACP:NADP+ oxidoreductase (A-specific) (EC 1.3.1.0), encoded by CWOE_RS10190.
- Malonyl-acyl-carrierprotein- + 10-methyl-undecanoyl-ACP -> CO2 + ACP + 12-methyl-3-oxo-tridecanoyl-ACP in the cytosol. 10-methyl-undecanoyl-ACP:malonyl-[acyl-carrier-protein] C-acyltransferase (decarboxylating) (EC 2.3.1.0), encoded by CWOE_RS20875 and CWOE_RS20860.
- NADPH + H+ + 12-methyl-3-oxo-tridecanoyl-ACP <-> NADP + 12-methyl-3-hydroxy-tridecanoyl-ACP in the cytosol. 12-methyl-3-oxo-tridecanoyl-ACP:NADP+ oxidoreductase (EC 1.1.1.0), encoded by CWOE_RS12435 and CWOE_RS03125 and CWOE_RS00980 and CWOE_RS05165 and CWOE_RS19695 and CWOE_RS12845 and CWOE_RS25490 and CWOE_RS24520 and CWOE_RS09710 and CWOE_RS09675 and CWOE_RS22115 and CWOE_RS20120 and CWOE_RS13710 and CWOE_RS14165 and CWOE_RS16245 and CWOE_RS02820 and CWOE_RS01710 and CWOE_RS10490 and CWOE_RS07295 and CWOE_RS11725 and CWOE_RS24045 and CWOE_RS10260 and CWOE_RS00560 and CWOE_RS20110 and CWOE_RS29725 and CWOE_RS20870 and CWOE_RS07915 and CWOE_RS21680 and CWOE_RS11445 and CWOE_RS09700 and CWOE_RS01870 and CWOE_RS22850 and CWOE_RS20185 and CWOE_RS11655 and CWOE_RS22330 and CWOE_RS02050 and CWOE_RS07045 and CWOE_RS28385 and CWOE_RS00215 and CWOE_RS19730 and CWOE_RS13665 and CWOE_RS03335 and CWOE_RS09660 and CWOE_RS20730 and CWOE_RS10400.
- H+ + ALCTT -> CO2 + ACTN in the cytosol. 2-Acetolactate carboxy-lyase (EC 4.1.1.5), encoded by CWOE_RS01030.
- NAD + TTP <-> NADP + H+ + dTDP in the cytosol. NAD kinase (dTTP) (EC 2.7.1.23), encoded by CWOE_RS15375.
- 24 UDP-N-acetylglucosamine + Palmitoyllipoteichoic acid (n=24), linked, unsubstituted <-> 24 UDP + Palmitoyllipoteichoic acid (n=24), linked, N-acetyl-D-glucosamine in the cytosol. palmitoyl-lipoteichoic acid synthesis (n=24), linked, N-acetylglucosamine substituted (EC 2.7.8.-), encoded by CWOE_RS15395 and CWOE_RS23245.
- H2O + gly-pro-L -> Glycine + L-Proline in the cytosol. methionyl aminopeptidase, encoded by (CWOE_RS23870 and CWOE_RS06825) or CWOE_RS23315 or (CWOE_RS19260 and CWOE_RS15270 and CWOE_RS04680).
- O2 + 2 2-Methylbutyryl-CoA -> 2 H2O + 2 Tiglyl-CoA in the cytosol. (S)-2-methylbutanoyl-CoA:oxygen 2,3-oxidoreductase (EC 1.3.99.2), encoded by (CWOE_RS03670 and CWOE_RS30590) or (CWOE_RS30595 and CWOE_RS23330 and CWOE_RS30545 and CWOE_RS04170 and CWOE_RS02055 and CWOE_RS04805 and CWOE_RS23605 and CWOE_RS08270 and CWOE_RS11715 and CWOE_RS02730 and CWOE_RS25450 and CWOE_RS00990 and CWOE_RS01165 and CWOE_RS20125 and CWOE_RS07940 and CWOE_RS11650 and CWOE_RS22980).
- ATP + CoA + fa4 -> PPi + AMP + fa4coa in the cytosol. FACOAL150(anteiso) (EC 6.2.1.3), encoded by CWOE_RS01705 and CWOE_RS17525 and CWOE_RS11760 and CWOE_RS20080 and CWOE_RS01210 and CWOE_RS07120 and CWOE_RS19445 and CWOE_RS19715 and CWOE_RS07180 and CWOE_RS06955 and CWOE_RS11180 and CWOE_RS02060 and CWOE_RS24790 and CWOE_RS26695 and CWOE_RS17830 and CWOE_RS10295 and CWOE_RS18490 and CWOE_RS13335 and CWOE_RS10265.
- NADPH + H+ + 8-methyl-trans-non-2-enoyl-ACP -> NADP + 8-methyl-nonanoyl-ACP in the cytosol. 8-methyl-trans-non-2-enoyl-ACP:NADP+ oxidoreductase (A-specific) (EC 1.3.1.0), encoded by CWOE_RS10190.
- Malonyl-acyl-carrierprotein- + 8-methyl-nonanoyl-ACP -> CO2 + ACP + 10-methyl-3-oxo-undecanoyl-ACP in the cytosol. 8-methyl-nonanoyl-ACP:malonyl-[acyl-carrier-protein] C-acyltransferase (decarboxylating) (EC 2.3.1.0), encoded by CWOE_RS20875 and CWOE_RS20860.
- NADPH + H+ + 10-methyl-3-oxo-undecanoyl-ACP <-> NADP + 10-methyl-3-hydroxy-undecanoyl-ACP in the cytosol. 10-methyl-3-oxo-undecanoyl-ACP:NADP+ oxidoreductase (EC 1.1.1.0), encoded by CWOE_RS12435 and CWOE_RS03125 and CWOE_RS00980 and CWOE_RS05165 and CWOE_RS12845 and CWOE_RS19695 and CWOE_RS25490 and CWOE_RS24520 and CWOE_RS09710 and CWOE_RS09675 and CWOE_RS22115 and CWOE_RS20120 and CWOE_RS13710 and CWOE_RS14165 and CWOE_RS01710 and CWOE_RS02820 and CWOE_RS16245 and CWOE_RS10490 and CWOE_RS07295 and CWOE_RS11725 and CWOE_RS24045 and CWOE_RS10260 and CWOE_RS00560 and CWOE_RS20110 and CWOE_RS29725 and CWOE_RS07915 and CWOE_RS20870 and CWOE_RS21680 and CWOE_RS11445 and CWOE_RS09700 and CWOE_RS01870 and CWOE_RS22850 and CWOE_RS20185 and CWOE_RS11655 and CWOE_RS22330 and CWOE_RS02050 and CWOE_RS07045 and CWOE_RS28385 and CWOE_RS00215 and CWOE_RS19730 and CWOE_RS13665 and CWOE_RS03335 and CWOE_RS09660 and CWOE_RS20730 and CWOE_RS10400.
- NADPH + H+ + 6-methyl-trans-hept-2-enoyl-ACP -> NADP + 6-methyl-heptanoyl-ACP in the cytosol. 6-methyl-trans-hept-2-enoyl-ACP:NADP+ oxidoreductase (A-specific) (EC 1.3.1.0), encoded by CWOE_RS10190.
- Malonyl-acyl-carrierprotein- + 6-methyl-heptanoyl-ACP -> CO2 + ACP + 8-methyl-3-oxo-nonanoyl-ACP in the cytosol. 6-methyl-heptanoyl-ACP:malonyl-[acyl-carrier-protein] C-acyltransferase (decarboxylating) (EC 2.3.1.0), encoded by CWOE_RS20875 and CWOE_RS20860.
- NADPH + H+ + 8-methyl-3-oxo-nonanoyl-ACP <-> NADP + 8-methyl-3-hydroxy-nonanoyl-ACP in the cytosol. 8-methyl-3-oxo-nonanoyl-ACP:NADP+ oxidoreductase (EC 1.1.1.0), encoded by CWOE_RS12435 and CWOE_RS03125 and CWOE_RS00980 and CWOE_RS05165 and CWOE_RS19695 and CWOE_RS12845 and CWOE_RS25490 and CWOE_RS24520 and CWOE_RS09710 and CWOE_RS09675 and CWOE_RS22115 and CWOE_RS20120 and CWOE_RS13710 and CWOE_RS14165 and CWOE_RS16245 and CWOE_RS02820 and CWOE_RS01710 and CWOE_RS10490 and CWOE_RS07295 and CWOE_RS11725 and CWOE_RS24045 and CWOE_RS10260 and CWOE_RS00560 and CWOE_RS20110 and CWOE_RS29725 and CWOE_RS20870 and CWOE_RS07915 and CWOE_RS21680 and CWOE_RS11445 and CWOE_RS09700 and CWOE_RS01870 and CWOE_RS22850 and CWOE_RS20185 and CWOE_RS11655 and CWOE_RS22330 and CWOE_RS02050 and CWOE_RS07045 and CWOE_RS28385 and CWOE_RS00215 and CWOE_RS19730 and CWOE_RS13665 and CWOE_RS03335 and CWOE_RS09660 and CWOE_RS20730 and CWOE_RS10400.
- 24 UDP-N-acetylglucosamine + Anteisopentadecanoyllipoteichoic acid (n=24), linked, unsubstituted <-> 24 UDP + Anteisopentadecanoyllipoteichoic acid (n=24), linked, N-acetyl-D-glucosamine in the cytosol. anteisopentadecanoyl-lipoteichoic acid synthesis (n=24), linked, N-acetylglucosamine substituted (EC 2.7.8.-), encoded by CWOE_RS15395 and CWOE_RS23245.
- ATP + H2CO3 + AIR -> ADP + Phosphate + H+ + 5'-Phosphoribosyl-4-carboxy-5-aminoimidazole in the cytosol. NCAIR synthetase and NCAIR mutase, encoded by CWOE_RS04030.
- O2 + FMNH2 + hexanesulfonate -> H2O + FMN + H+ + Sulfite + hexanal in the cytosol. FMN-dependent monooxygenase (hexanesulfonate), encoded by CWOE_RS16965 and CWOE_RS13355 and CWOE_RS19105.
- 3 H2O + H2S + 3 Oxidizedferredoxin <-> 6 H+ + Sulfite + 3 Reducedferredoxin in the cytosol. sulphite reductase (EC 1.8.7.1), encoded by CWOE_RS27780.
- NADH + H+ + 14-methyl-trans-pentadec-2-enoyl-ACP -> NAD + 14-methyl-pentadecanoyl-ACP in the cytosol. 14-methyl-trans-pentadec-2-enoyl-ACP:NAD+ oxidoreductase (A-specific) (EC 1.3.1.0), encoded by CWOE_RS20850.
- Acetyl-CoA + Carboxybiotin-carboxyl-carrier protein -> Malonyl-CoA + Holo-[carboxylase] in the cytosol. Acetyl-CoA:carbon-dioxide ligase (ADP-forming) (EC 6.4.1.2), encoded by CWOE_RS14310 and CWOE_RS20855 and CWOE_RS27765.
- NADH + H+ + 10-methyl-trans-undec-2-enoyl-ACP -> NAD + 10-methyl-undecanoyl-ACP in the cytosol. 10-methyl-trans-undec-2-enoyl-ACP:NAD+ oxidoreductase (A-specific) (EC 1.3.1.0), encoded by CWOE_RS20850.
- NADH + H+ + 6-methyl-trans-hept-2-enoyl-ACP -> NAD + 6-methyl-heptanoyl-ACP in the cytosol. 6-methyl-trans-hept-2-enoyl-ACP:NAD+ oxidoreductase (A-specific) (EC 1.3.1.0), encoded by CWOE_RS20850.
- H+ + dATP + GMP <-> GDP + dADP in the cytosol. guanylate kinase (GMP:dATP), encoded by CWOE_RS16020.
- -> RNA transcription in the cytosol. RNA transcription, encoded by CWOE_RS22820 and CWOE_RS16075 and CWOE_RS06840 and CWOE_RS18415 and CWOE_RS04875 and CWOE_RS26945 and CWOE_RS23520 and CWOE_RS17195 and CWOE_RS18465 and CWOE_RS06655 and CWOE_RS29880 and CWOE_RS06650.
- O2 + 4 H+ + 4 Cytochrome c2+ <-> 2 H2O + 4 Cytochrome c3+ in the cytosol. Ferrocytochrome-c:oxygen oxidoreductase (EC 1.7.2.1, 1.9.3.1), encoded by (CWOE_RS09515 and CWOE_RS09485) or CWOE_RS09510 or CWOE_RS09470.
- H2O + NAD + Aminoacetaldehyde -> NADH + Glycine + 2 H+ in the cytosol. aldehyde dehydrogenase (aminoacetaldehyde, NAD), encoded by CWOE_RS22130 and CWOE_RS19455 and CWOE_RS06250 and CWOE_RS07105 and CWOE_RS19465 and CWOE_RS20535 and CWOE_RS20045 and CWOE_RS20295 and CWOE_RS25710 and CWOE_RS24410 and CWOE_RS05530.
- H2O + Ala-Leu -> L-Alanine + L-Leucine in the cytosol. aminopeptidase (EC 3.4.13.18), encoded by (CWOE_RS23870 and CWOE_RS06825) or CWOE_RS23315 or (CWOE_RS19260 and CWOE_RS15270 and CWOE_RS04680).
- ATP + CoA + fa12 -> PPi + AMP + fa12coa in the cytosol. FACOAL170(anteiso) (EC 6.2.1.3), encoded by CWOE_RS01705 and CWOE_RS17525 and CWOE_RS20080 and CWOE_RS07120 and CWOE_RS01210 and CWOE_RS19445 and CWOE_RS11760 and CWOE_RS19715 and CWOE_RS06955 and CWOE_RS17830 and CWOE_RS26695 and CWOE_RS24790 and CWOE_RS07180 and CWOE_RS02060 and CWOE_RS11180 and CWOE_RS10295 and CWOE_RS18490 and CWOE_RS13335 and CWOE_RS10265.
- -> Protein biosynthesis in the cytosol. Protein biosynthesis, encoded by CWOE_RS06755 and CWOE_RS14145 and CWOE_RS06835 and CWOE_RS18430 and CWOE_RS06830 and CWOE_RS06710 and CWOE_RS07685 and CWOE_RS18770 and CWOE_RS19435 and CWOE_RS06775 and CWOE_RS05725 and CWOE_RS06780 and CWOE_RS17930 and CWOE_RS13275 and CWOE_RS15140 and CWOE_RS22685 and CWOE_RS29690 and CWOE_RS06790 and CWOE_RS10570 and CWOE_RS24260 and CWOE_RS15050 and CWOE_RS29695 and CWOE_RS10470 and CWOE_RS09375 and CWOE_RS06720 and CWOE_RS17935 and CWOE_RS06635 and CWOE_RS26395 and CWOE_RS06770 and CWOE_RS06805 and CWOE_RS17705 and CWOE_RS18100 and CWOE_RS08435 and CWOE_RS06795 and CWOE_RS11600 and CWOE_RS06695 and CWOE_RS06730 and CWOE_RS17925 and CWOE_RS09380 and CWOE_RS28955 and CWOE_RS06810 and CWOE_RS06725 and CWOE_RS06760 and CWOE_RS18105 and CWOE_RS06735 and CWOE_RS18120 and CWOE_RS06645 and CWOE_RS29680 and CWOE_RS08385 and CWOE_RS06715 and CWOE_RS14120 and CWOE_RS29355 and CWOE_RS29200 and CWOE_RS18030 and CWOE_RS13220 and CWOE_RS18645 and CWOE_RS13280 and CWOE_RS17570 and CWOE_RS06690 and CWOE_RS06800 and CWOE_RS18085 and CWOE_RS06765 and CWOE_RS18090 and CWOE_RS02885 and CWOE_RS06785 and CWOE_RS06740 and CWOE_RS15055 and CWOE_RS06845 and CWOE_RS06630 and CWOE_RS23285 and CWOE_RS08335 and CWOE_RS16115 and CWOE_RS06750.
- NADPH + H+ + trans-Octodec-2-enoyl-ACP -> NADP + Octodecanoyl-ACP in the cytosol. Octodecanoyl-ACP:NADP+ oxidoreductase (A-specific) (EC 1.3.1.0), encoded by CWOE_RS10190.
- NADPH + H+ + 4-methyl-trans-pent-2-enoyl-ACP -> NADP + 4-methyl-pentanoyl-ACP in the cytosol. 4-methyl-trans-pent-2-enoyl-ACP:NADP+ oxidoreductase (A-specific) (EC 1.3.1.0), encoded by CWOE_RS10190.
- Malonyl-acyl-carrierprotein- + 4-methyl-pentanoyl-ACP -> CO2 + ACP + 6-methyl-3-oxo-heptanoyl-ACP in the cytosol. 4-methyl-pentanoyl-ACP:malonyl-[acyl-carrier-protein] C-acyltransferase (decarboxylating) (EC 2.3.1.0), encoded by CWOE_RS20875 and CWOE_RS20860.
- NADPH + H+ + 6-methyl-3-oxo-heptanoyl-ACP <-> NADP + 6-methyl-3-hydroxy-heptanoyl-ACP in the cytosol. 6-methyl-3-oxo-heptanoyl-ACP:NADP+ oxidoreductase (EC 1.1.1.0), encoded by CWOE_RS12435 and CWOE_RS03125 and CWOE_RS00980 and CWOE_RS05165 and CWOE_RS12845 and CWOE_RS19695 and CWOE_RS25490 and CWOE_RS24520 and CWOE_RS09710 and CWOE_RS09675 and CWOE_RS22115 and CWOE_RS20120 and CWOE_RS13710 and CWOE_RS14165 and CWOE_RS01710 and CWOE_RS02820 and CWOE_RS16245 and CWOE_RS10490 and CWOE_RS07295 and CWOE_RS10260 and CWOE_RS24045 and CWOE_RS11725 and CWOE_RS00560 and CWOE_RS20110 and CWOE_RS29725 and CWOE_RS07915 and CWOE_RS20870 and CWOE_RS21680 and CWOE_RS11445 and CWOE_RS09700 and CWOE_RS01870 and CWOE_RS22850 and CWOE_RS20185 and CWOE_RS11655 and CWOE_RS22330 and CWOE_RS02050 and CWOE_RS07045 and CWOE_RS28385 and CWOE_RS00215 and CWOE_RS19730 and CWOE_RS13665 and CWOE_RS03335 and CWOE_RS09660 and CWOE_RS20730 and CWOE_RS10400.
- NADPH + H+ + 12-methyl-trans-tridec-2-enoyl-ACP -> NADP + 12-methyl-tridecanoyl-ACP in the cytosol. 12-methyl-trans-tridec-2-enoyl-ACP:NADP+ oxidoreductase (A-specific) (EC 1.3.1.0), encoded by CWOE_RS10190.
- Malonyl-acyl-carrierprotein- + 12-methyl-tridecanoyl-ACP -> CO2 + ACP + 14-methyl-3-oxo-pentadecanoyl-ACP in the cytosol. 12-methyl-tridecanoyl-ACP:malonyl-[acyl-carrier-protein] C-acyltransferase (decarboxylating) (EC 2.3.1.0), encoded by CWOE_RS20875 and CWOE_RS20860.
- NADPH + H+ + 14-methyl-3-oxo-pentadecanoyl-ACP <-> NADP + 14-methyl-3-hydroxy-pentadecanoyl-ACP in the cytosol. 14-methyl-3-oxo-pentadecanoyl-ACP:NADP+ oxidoreductase (EC 1.1.1.0), encoded by CWOE_RS12435 and CWOE_RS03125 and CWOE_RS00980 and CWOE_RS05165 and CWOE_RS19695 and CWOE_RS12845 and CWOE_RS25490 and CWOE_RS24520 and CWOE_RS09710 and CWOE_RS09675 and CWOE_RS22115 and CWOE_RS20120 and CWOE_RS13710 and CWOE_RS14165 and CWOE_RS16245 and CWOE_RS01710 and CWOE_RS02820 and CWOE_RS10490 and CWOE_RS07295 and CWOE_RS10260 and CWOE_RS11725 and CWOE_RS24045 and CWOE_RS00560 and CWOE_RS20110 and CWOE_RS29725 and CWOE_RS20870 and CWOE_RS07915 and CWOE_RS21680 and CWOE_RS11445 and CWOE_RS09700 and CWOE_RS01870 and CWOE_RS22850 and CWOE_RS20185 and CWOE_RS11655 and CWOE_RS22330 and CWOE_RS02050 and CWOE_RS07045 and CWOE_RS28385 and CWOE_RS00215 and CWOE_RS19730 and CWOE_RS13665 and CWOE_RS03335 and CWOE_RS09660 and CWOE_RS20730 and CWOE_RS10400.
- O2 + FMNH2 + butanesulfonate -> H2O + FMN + H+ + Sulfite + Butanal in the cytosol. FMNH2-dependent monooxygenase (butanesulfonate) (EC 1.14.14.5), encoded by CWOE_RS16965 and CWOE_RS13355 and CWOE_RS19105.
- NADH + H+ + (2E)-Decenoyl-CoA -> NAD + Decanoyl-CoA in the cytosol. acyl-CoA dehydrogenase (decanoyl-CoA), encoded by CWOE_RS03670 and CWOE_RS30590.
- Citrate <-> Acetate + Oxaloacetate in the cytosol. citrate oxaloacetate-lyase (forming acetate from the pro-S carboxymethyl group of citrate) (EC 4.1.3.6), encoded by CWOE_RS12055.
- ALCTT <-> 2-Oxo-3-hydroxyisovalerate in the cytosol. 2-Acetolactate methylmutase (EC 5.4.99.3), encoded by CWOE_RS17815.
- hexadecanoyl-acp + Malonyl-acyl-carrierprotein- -> CO2 + ACP + 3-Oxooctodecanoyl-ACP in the cytosol. 3-Oxooctodecanoyl-ACP:malonyl-[acyl-carrier-protein] C-acyltransferase (decarboxylating) (EC 2.3.1.0), encoded by CWOE_RS20875 and CWOE_RS20860.
- NADPH + H+ + 3-Oxooctodecanoyl-ACP <-> NADP + 3-Hydroxyoctodecanoyl-ACP in the cytosol. 3-Hydroxyoctodecanoyl-ACP:NADP+ oxidoreductase (EC 1.1.1.0), encoded by CWOE_RS12435 and CWOE_RS03125 and CWOE_RS00980 and CWOE_RS05165 and CWOE_RS12845 and CWOE_RS19695 and CWOE_RS25490 and CWOE_RS24520 and CWOE_RS09710 and CWOE_RS09675 and CWOE_RS22115 and CWOE_RS20120 and CWOE_RS13710 and CWOE_RS14165 and CWOE_RS01710 and CWOE_RS02820 and CWOE_RS16245 and CWOE_RS10490 and CWOE_RS07295 and CWOE_RS11725 and CWOE_RS24045 and CWOE_RS10260 and CWOE_RS00560 and CWOE_RS20110 and CWOE_RS29725 and CWOE_RS07915 and CWOE_RS20870 and CWOE_RS21680 and CWOE_RS11445 and CWOE_RS09700 and CWOE_RS01870 and CWOE_RS22850 and CWOE_RS20185 and CWOE_RS11655 and CWOE_RS22330 and CWOE_RS02050 and CWOE_RS07045 and CWOE_RS28385 and CWOE_RS00215 and CWOE_RS19730 and CWOE_RS13665 and CWOE_RS03335 and CWOE_RS09660 and CWOE_RS20730 and CWOE_RS10400.
- 24 UDP-N-acetylglucosamine + Isopentadecanoyllipoteichoic acid (n=24), linked, unsubstituted <-> 24 UDP + Isopentadecanoyllipoteichoic acid (n=24), linked, N-acetyl-D-glucosamine in the cytosol. isopentadecanoyl-lipoteichoic acid synthesis (n=24), linked, N-acetylglucosamine substituted (EC 2.7.8.-), encoded by CWOE_RS15395 and CWOE_RS23245.
- H2O + 5-Hydroxyisourate -> CO2 + H+ + (R)-Allantoin in the cytosol. rxn04132, no gene assigned.
- ATP + DKH <-> ADP + H+ + DKHP in the cytosol. ATP:5-dehydro-2-deoxy-D-gluconate 6-phosphotransferase, encoded by CWOE_RS29095 and CWOE_RS27375 and CWOE_RS27370 and CWOE_RS26255.
- 24 UDP-N-acetylglucosamine + Isoheptadecanoyllipoteichoic acid (n=24), linked, unsubstituted <-> 24 UDP + Isoheptadecanoyllipoteichoic acid (n=24), linked, N-acetyl-D-glucosamine in the cytosol. isoheptadecanoyl-lipoteichoic acid synthesis (n=24), linked, N-acetylglucosamine substituted (EC 2.7.8.-), encoded by CWOE_RS15395 and CWOE_RS23245.
- ATP + CoA + fa1 -> PPi + AMP + fa1coa in the cytosol. FACOAL140(ISO) (EC 6.2.1.3), encoded by CWOE_RS01705 and CWOE_RS17525 and CWOE_RS20080 and CWOE_RS07120 and CWOE_RS01210 and CWOE_RS19445 and CWOE_RS11760 and CWOE_RS19715 and CWOE_RS06955 and CWOE_RS17830 and CWOE_RS26695 and CWOE_RS24790 and CWOE_RS11180 and CWOE_RS02060 and CWOE_RS07180 and CWOE_RS10295 and CWOE_RS18490 and CWOE_RS13335 and CWOE_RS10265.
- H2O + alpha-Methyl-D-glucoside <-> D-Glucose + Methanol in the cytosol. beta-glucosidase (methyl-alpha-D-glucoside) (EC 3.2.1.21), encoded by CWOE_RS27175 and CWOE_RS15625 and CWOE_RS21490.
- D-Glucose <-> D-Fructose in the cytosol. D-glucose aldose-ketose-isomerase (EC 5.3.1.5), encoded by CWOE_RS06330.
- H2O + beta-Methylglucoside <-> D-Glucose + Methanol in the cytosol. beta-glucosidase (EC 3.2.1.21), encoded by CWOE_RS15625 and CWOE_RS27175 and CWOE_RS21490.
- NADH + H+ + 4-methyl-trans-pent-2-enoyl-ACP -> NAD + 4-methyl-pentanoyl-ACP in the cytosol. 4-methyl-trans-pent-2-enoyl-ACP:NAD+ oxidoreductase (A-specific) (EC 1.3.1.0), encoded by CWOE_RS20850.
- NADH + H+ + 12-methyl-trans-tridec-2-enoyl-ACP -> NAD + 12-methyl-tridecanoyl-ACP in the cytosol. 12-methyl-trans-tridec-2-enoyl-ACP:NAD+ oxidoreductase (A-specific) (EC 1.3.1.0), encoded by CWOE_RS20850.
- H2O + Glycerone-phosphate -> Phosphate + Glycerone in the cytosol. Glycerone phosphate phosphohydrolase (alkaline optimum) (EC 3.1.3.1, 3.1.3.2), encoded by CWOE_RS05380 and CWOE_RS24830 and CWOE_RS28760 and CWOE_RS22945 and CWOE_RS28600.
- H+ + Glycerol-3-phosphate + Palmitoyl-CoA -> CoA + 1-hexadecanoyl-sn-glycerol 3-phosphate in the cytosol. glycerol-3-phosphate: acyl-coa acyltransferase (16:0) (EC 2.3.1.15), encoded by CWOE_RS18475.
- Palmitoyl-CoA + 1-hexadecanoyl-sn-glycerol 3-phosphate -> CoA + 1,2-dihexadecanoyl-sn-glycerol 3-phosphate in the cytosol. palmitoyl-1-acylglycerol-3-phosphate O-acyltransferase (EC 2.3.1.51), encoded by CWOE_RS07885.
- ATP + CoA + fa11 -> PPi + AMP + fa11coa in the cytosol. FACOAL170(ISO) (EC 6.2.1.3), encoded by CWOE_RS01705 and CWOE_RS17525 and CWOE_RS11760 and CWOE_RS19445 and CWOE_RS07120 and CWOE_RS01210 and CWOE_RS20080 and CWOE_RS19715 and CWOE_RS07180 and CWOE_RS17830 and CWOE_RS11180 and CWOE_RS02060 and CWOE_RS26695 and CWOE_RS06955 and CWOE_RS24790 and CWOE_RS10295 and CWOE_RS18490 and CWOE_RS13335 and CWOE_RS10265.
- 24 UDP-N-acetylglucosamine + Stearoyllipoteichoic acid (n=24), linked, unsubstituted <-> 24 UDP + Stearoyllipoteichoic acid (n=24), linked, N-acetyl-D-glucosamine in the cytosol. stearoyl-lipoteichoic acid synthesis (n=24), linked, N-acetylglucosamine substituted (EC 2.7.8.-), encoded by CWOE_RS15395 and CWOE_RS23245.
- ATP + CoA + fa3 -> PPi + AMP + fa3coa in the cytosol. FACOAL150(ISO) (EC 6.2.1.3), encoded by CWOE_RS01705 and CWOE_RS17525 and CWOE_RS20080 and CWOE_RS07120 and CWOE_RS01210 and CWOE_RS19445 and CWOE_RS11760 and CWOE_RS19715 and CWOE_RS06955 and CWOE_RS17830 and CWOE_RS26695 and CWOE_RS24790 and CWOE_RS07180 and CWOE_RS11180 and CWOE_RS02060 and CWOE_RS10295 and CWOE_RS18490 and CWOE_RS13335 and CWOE_RS10265.
- NAD + Dihydrolipoamide <-> NADH + H+ + Lipoamide in the cytosol. Dihydrolipoamide:NAD+ oxidoreductase (EC 1.8.1.4), encoded by CWOE_RS03835 or CWOE_RS22060.
- 24 UDP-N-acetylglucosamine + Isohexadecanoyllipoteichoic acid (n=24), linked, unsubstituted <-> 24 UDP + Isohexadecanoyllipoteichoic acid (n=24), linked, N-acetyl-D-glucosamine in the cytosol. isohexadecanoyl-lipoteichoic acid synthesis (n=24), linked, N-acetylglucosamine substituted (EC 2.7.8.-), encoded by CWOE_RS15395 and CWOE_RS23245.
- H2O + cellobiose 6-phoshate -> D-Glucose + D-glucose-6-phosphate in the cytosol. 6-phospho-beta-D-glucosyl-(1->4)-D-glucose 6-phosphoglucohydrolase (EC 3.2.1.86), encoded by CWOE_RS27340.
- D-glucose-6-phosphate <-> D-fructose-6-phosphate in the cytosol. D-glucose-6-phosphate aldose-ketose-isomerase (EC 5.3.1.9), encoded by CWOE_RS23165.
- NADH + H+ + 8-methyl-trans-non-2-enoyl-ACP -> NAD + 8-methyl-nonanoyl-ACP in the cytosol. 8-methyl-trans-non-2-enoyl-ACP:NAD+ oxidoreductase (A-specific) (EC 1.3.1.0), encoded by CWOE_RS20850.
- NADH + H+ + (2E)-Dodecenoyl-CoA -> NAD + Lauroyl-CoA in the cytosol. acyl-CoA dehydrogenase (dodecanoyl-CoA), encoded by CWOE_RS03670 and CWOE_RS30590.
- H2O + 5-Hydroxyisourate -> CO2 + H+ + Allantoin in the cytosol. rxn04133, no gene assigned.
- H2O + Allantoin <-> Allantoate in the cytosol. Allantoin amidohydrolase (EC 3.5.2.5), encoded by CWOE_RS28640.
- 24 UDP-N-acetylglucosamine + Myristoyllipoteichoic acid (n=24), linked, unsubstituted <-> 24 UDP + Myristoyllipoteichoic acid (n=24), linked, N-acetyl-D-glucosamine in the cytosol. myristoyl-lipoteichoic acid synthesis (n=24), linked, N-acetylglucosamine substituted (EC 2.7.8.-), encoded by CWOE_RS15395 and CWOE_RS23245.
- NADH + H+ + trans-Octodec-2-enoyl-ACP -> NAD + Octodecanoyl-ACP in the cytosol. trans-Octodec-2-enoyl-ACP:NAD+ oxidoreductase (A-specific) (EC 1.3.1.0), encoded by CWOE_RS20850.
- O2 + 2 Isobutyryl-CoA -> 2 H2O + 2 Methacrylyl-CoA in the cytosol. 2-Methylpropanoyl-CoA:oxygen 2,3-oxidoreductase (EC 1.3.99.2), encoded by CWOE_RS23330 and CWOE_RS30545 and CWOE_RS08270 and CWOE_RS04805 and CWOE_RS11715 and CWOE_RS23605 and CWOE_RS04170 and CWOE_RS25450 and CWOE_RS02055 and CWOE_RS02730 and CWOE_RS00990 and CWOE_RS01165 and CWOE_RS20125 and CWOE_RS07940 and CWOE_RS30595 and CWOE_RS11650 and CWOE_RS22980.
- 24 UDP-N-acetylglucosamine + Isotetradecanoyllipoteichoic acid (n=24), linked, unsubstituted <-> 24 UDP + Isotetradecanoyllipoteichoic acid (n=24), linked, N-acetyl-D-glucosamine in the cytosol. isotetradecanoyl-lipoteichoic acid synthesis (n=24), linked, N-acetylglucosamine substituted (EC 2.7.8.-), encoded by CWOE_RS15395 and CWOE_RS23245.
- Isopentenyldiphosphate + all-trans-Heptaprenyl diphosphate -> PPi + H+ + Farnesylfarnesylgeraniol in the cytosol. rxn12008 (EC 2.5.1.-), no gene assigned.
- H+ + 5-Methylthioadenosine + L-Homoserine -> H2O + S-Adenosyl-L-methionine in the cytosol. S-Adenosyl-L-methionine hydrolase (EC 3.3.1.2), no gene assigned.
- S-Adenosyl-L-methionine + Tetrahydropteroyltri-L-glutamate -> S-Adenosyl-homocysteine + H+ + 5-Methyltetrahydropteroyltri-L-glutamate in the cytosol. Methyltransferase (EC 2.1.1.-), encoded by CWOE_RS08590.
- O2 + 2-Octaprenyl-6-methoxyphenol -> H2O + 2-Octaprenyl-6-methoxy-1,4-benzoquinone in the cytosol. 2-octaprenyl-6-methoxyphenol hydroxylase, no gene assigned.
- 2 Phosphatidylglycerol dioctadecanoyl -> Glycerol + Stearoylcardiolipin (B. subtilis) in the cytosol. stearoyl-cardiolipin synthase, no gene assigned.
- O2 + 2 2-Octaprenylphenol -> 2 2-Octaprenyl-6-hydroxyphenol in the cytosol. 2-octaprenylphenol hydroxylase, no gene assigned.
- 2 Phosphate + Maltose -> H2O + 2 Glucose-1-phosphate in the cytosol. alpha-D-Glucose-1-phosphate:alpha-D-glucose-1-phosphate 4-alpha-D-glucosyltransferase (dephosphorylating) (EC 2.4.1.139), no gene assigned.
- NH3 + UMP -> H2O + CMP + H+ in the cytosol. dCMP deaminase (CMP) (EC 3.5.4.12), no gene assigned.
- H2O + Adenosine 3-5-bisphosphate -> Phosphate + AMP in the cytosol. Adenosine 3',5'-bisphosphate 3'-phosphohydrolase (EC 3.1.3.7), no gene assigned.
- NAD + 4-Hydroxy-benzylalcohol -> NADH + H+ + p-Hydroxybenzaldehyde in the cytosol. 4-hydroxy-benzyl-alcohol dehydrogenase, no gene assigned.
- H2O + trdox + Peptide-L-methionine <-> trdrd + Peptide-L-methionine (R)-S-oxide in the cytosol. peptide-methionine:thioredoxin-disulfide S-oxidoreductase (EC 1.8.4.12), encoded by CWOE_RS27280.
- H2O2 + trdrd -> 2 H2O + trdox in the cytosol. hydrogen peroxide reductase (thioredoxin) (EC 1.11.1.-), encoded by CWOE_RS29320 and CWOE_RS03255 and CWOE_RS28930.
- TPP + ALCTT <-> Pyruvate + 2-Hydroxyethyl-ThPP in the cytosol. 2-Acetolactate pyruvate-lyase (carboxylating) (EC 2.2.1.6), encoded by CWOE_RS17905 and CWOE_RS17900 and CWOE_RS13315 and CWOE_RS16740.
- 2-Oxobutyrate + 2-Hydroxyethyl-ThPP <-> TPP + 2-Aceto-2-hydroxybutanoate in the cytosol. (S)-2-Aceto-2-hydroxybutanoate pyruvate-lyase (carboxylating) (EC 2.2.1.6), encoded by CWOE_RS17905 and CWOE_RS17900 and CWOE_RS16740 and CWOE_RS13315.